AGORA2 Salmonella enterica subsp enterica serovar Enteritidis str SL909: Butanoate metabolism
Organism: Salmonella enterica subsp enterica serovar Enteritidis str SL909
12 reactions and 12 genes.

1. (S)-3-Hydroxybutanoyl-coa[c] 3-epimerase, EC 5.1.2.3
   (S)-3-hydroxybutanoyl-CoA(4-) ⇌ (R)-3-hydroxybutanoyl-CoA(4-)  (cytosol)
   Genes: (SEEEL909_RS24670 or SEEEL909_RS27155) or (SEEEL909_RS27155 or SEEEL909_RS24670)

2. (R)-3-Hydroxybutanoate:NAD+ oxidoreductase, EC 1.1.1.30
   (R)-3-hydroxybutyrate + NAD+ ⇌ Acetoacetate + H+ + NADH  (cytosol)
   Genes: SEEEL909_RS36805

3. Acetoacetate hydro-lyase
   Acetoacetate ⇌ 3-Butynoate + H2O  (cytosol)
   Genes: WP_000157764.1

4. Acetyl-CoA:acetoacetyl-CoA transferase, reversible, EC 2.8.3.8
   Acetoacetyl-CoA + Acetate ⇌ Acetoacetate + Acetyl-CoA  (cytosol)
   Genes: SEEEL909_RS32375 and SEEEL909_RS32375

5. acetyl-CoA: 4-hydroxybutanoate CoA transferase, EC 2.8.3.-
   4-Hydroxybutanoate + Acetyl-CoA ⇌ 4-Hydroxybutyryl-CoA + Acetate  (cytosol)
   Genes: SEEEL909_RS35775

6. Acetyl-CoA:butyrate-CoA transferase, reversible, EC 2.8.3.8
   Acetate + Butanoyl-CoA ⇌ Acetyl-CoA + Butyrate  (cytosol)
   Genes: SEEEL909_RS32375 and SEEEL909_RS32375

7. Glutaconyl-1-CoA carboxy-lyase
   Glutaconoyl-CoA ⇌ crotonoyl-CoA(4-) + CO2  (cytosol)
   Genes: WP_001180860.1

8. acyl-CoA dehydrogenase (butanoyl-CoA), EC 1.3.8.1
   crotonoyl-CoA(4-) + H+ + NADH ⇌ Butanoyl-CoA + NAD+  (cytosol)
   Genes: SEEEL909_RS44510

9. glutaryl-CoA dehydrogenase, EC 1.3.8.6
   FAD + glutaryl-CoA(5-) + H+ → crotonoyl-CoA(4-) + CO2 + FADH2  (cytosol)

10. Hydroxymethylglutaryl-CoA lyase, EC 4.1.3.4
   Hydroxymethylglutaryl-CoA → Acetoacetate + Acetyl-CoA  (cytosol)
   Genes: SEEEL909_RS35765

11. succinate-semialdehyde dehydrogenase (NAD), reversible, EC 1.2.1.16, 1.2.1.24
   H2O + NAD+ + Succinic semialdehyde ⇌ 2 H+ + NADH + Succinate  (cytosol)
   Genes: SEEEL909_RS33170 or SEEEL909_RS31085

12. succinate-semialdehyde dehydrogenase (NADP), reversible, EC 1.2.1.16
   H2O + NADP+ + Succinic semialdehyde ⇌ 2 H+ + NADPH + Succinate  (cytosol)
   Genes: SEEEL909_RS37920

Genes: SEEEL909_RS24670, SEEEL909_RS27155, WP_000157764.1, SEEEL909_RS32375, SEEEL909_RS35775, SEEEL909_RS44510, SEEEL909_RS36805, WP_001180860.1, SEEEL909_RS35765, SEEEL909_RS33170, SEEEL909_RS31085, SEEEL909_RS37920